output_orthofinder_from_IAI1 (PaulineGHG/aucomana): L-carnitine degradation I
Organism: an organism or community that the file does not name
4 reactions and 4 genes.

1. putative crotonobetaine CoA ligase:carnitine CoA ligase
   CoA + L-carnitine + ATP → (R)-carnitinyl-CoA + AMP + diphosphate  (cytosol)
   Genes: LF82_0259

2. crotonobetainyl CoA hydratase
   (R)-carnitinyl-CoA ⇌ H2O + crotonobetainyl-CoA  (cytosol)
   Genes: LF82_0260

3. crotonobetaine reductase subunit II, FAD-binding
   crotonobetainyl-CoA + a reduced electron-transfer flavoprotein → γ-butyrobetainyl-CoA + an oxidized electron-transfer flavoprotein + H+  (cytosol)
   Genes: LF82_0257

4. crotonobetainyl CoA:carnitine CoA transferase
   γ-butyrobetainyl-CoA + L-carnitine → γ-butyrobetaine + (R)-carnitinyl-CoA  (cytosol)
   Genes: LF82_0258